A KEGG organism pathway
Organism: Ochrobactrum sp. BTU1 (Prokaryotes > Bacteria > Alphaproteobacteria > Ochrobactrum)
Genes are placed on KEGG's reference pathway by orthology. The organism may not use every step.
Only part of this genome's gene assignments is listed here.

## Reactions
* Acrylamide => Acrylic acid. Acrylic acid + Ammonia <=> Acrylamide + H2O (R05551, EC 3.5.1.4). Catalysed by amidase: KMS41_20755, KMS41_23130.
* 3-Vinylcatechol => 2-Hydroxy-6-oxoocta-2,4,7-trienoate. 3-Vinylcatechol + Oxygen <=> 2-Hydroxy-6-oxoocta-2,4,7-trienoate (R05404, EC 1.13.11.2). Catalysed by catechol 2,3-dioxygenase: KMS41_04080.
* 2-Phenylacetamide => Phenylacetic acid. 2-Phenylacetamide + H2O <=> Phenylacetic acid + Ammonia (R02540, EC 3.5.1.4). Catalysed by amidase: KMS41_20755, KMS41_23130.

Name of this pathway: Styrene degradation - Ochrobactrum sp. BTU1
KEGG pathway occ00643
Class: Metabolism > Xenobiotics biodegradation and metabolism
